filtered-Reactions.tbl (DriesClose/Validation-PaRMMoSaHN): glycogen biosynthesis III (from alpha-maltose 1-phosphate)
Organism: an organism or community that the file does not name
9 reactions and 7 genes.

1. alpha-D-Glucose 1-phosphate 1,6-phosphomutase, EC 5.4.2.2, 2.7.5.1
   Glucose-1-phosphate ⇌ D-glucose-6-phosphate  (cytosol)
   Genes: EGBHEG_23970

2. D-Ribose 1,5-phosphomutase, EC 5.4.2.7, 2.7.5.6
   Ribose 1-phosphate ⇌ ribose-5-phosphate  (cytosol)
   Genes: EGBHEG_16090 or EGBHEG_23970

3. Maltose alpha-D-glucosylmutase, EC 5.4.99.16
   Maltose ⇌ TRHL  (cytosol)
   Genes: EGBHEG_02755 or EGBHEG_12945 or EGBHEG_20735 or EGBHEG_26480

4. Maltose alpha-D-glucosylmutase, EC 5.4.99.16
   beta-Maltose ⇌ TRHL  (cytosol)
   Genes: EGBHEG_02755 or EGBHEG_12945 or EGBHEG_20735 or EGBHEG_26480

5. alpha-D-Hexose 1-phosphate 1,6-phosphomutase, EC 5.4.2.2, 2.7.5.1
   alpha-D-Hexose 1-phosphate ⇌ alpha-D-Hexose 6-phosphate  (cytosol)
   Genes: EGBHEG_23970

6. 1,4-alpha-glucan branching enzyme (glycogen -> bglycogen), EC 2.4.1.18
   branching glycogen → Glycogen  (cytosol)
   Genes: EGBHEG_22340

7. 1,4-alpha-glucan branching enzyme, EC 2.4.1.18
   Amylose ⇌ Glycogen  (cytosol)
   Genes: EGBHEG_22340

8. alpha-D-glucose 1,6-phosphomutase, EC 5.4.2.2, 2.7.5.1
   Glucose-1-phosphate ⇌ beta-D-Glucose 6-phosphate  (cytosol)
   Genes: EGBHEG_23970

9. D-Ribose 1,5-phosphomutase, EC 5.4.2.7, 2.7.5.6
   Ribose 1-phosphate ⇌ alpha-D-Ribose 5-phosphate  (cytosol)
   Genes: EGBHEG_16090 or EGBHEG_23970

Genes: EGBHEG_23970, EGBHEG_16090, EGBHEG_02755, EGBHEG_12945, EGBHEG_20735, EGBHEG_26480, EGBHEG_22340